Cardiolipin Biosynthesis CL(a-13:0/i-20:0/i-15:0/a-21:0) (SMP0048000, PW048906)

Organism: Homo sapiens
Category: Disease

Summary
Cardiolipin (CL) is an important component of the inner mitochondrial membrane where it constitutes about 20% of the total lipid composition. It is essential for the optimal function of numerous enzymes that are involved in mitochondrial energy metabolism. (Wikipedia) Cardiolipin biosynthesis occurs mainly in the mitochondria, but there also exists an alternative synthesis route for CDP-diacylglycerol that takes place in the endoplasmic reticulum. This second route may supplement this pathway. All membrane-localized enzymes are coloured dark green in the image. First, dihydroxyacetone phosphate (or glycerone phosphate) from glycolysis is used by the cytosolic enzyme glycerol-3-phosphate dehydrogenase [NAD(+)] to synthesize sn-glycerol 3-phosphate. Second, the mitochondrial outer membrane enzyme glycerol-3-phosphate acyltransferase esterifies an acyl-group to the sn-1 position of sn-glycerol 3-phosphate to form 1-acyl-sn-glycerol 3-phosphate (lysophosphatidic acid or LPA). Third, the enzyme 1-acyl-sn-glycerol-3-phosphate acyltransferase converts LPA into phosphatidic acid (PA or 1,2-diacyl-sn-glycerol 3-phosphate) by esterifying an acyl-group to the sn-2 position of the glycerol backbone. PA is then transferred to the inner mitochondrial membrane to continue cardiolipin synthesis. Fourth, magnesium-dependent phosphatidate cytidylyltransferase catalyzes the conversion of PA into CDP-diacylglycerol. Fifth, CDP-diacylglycerol--glycerol-3-phosphate 3-phosphatidyltransferase synthesizes phosphatidylglycerophosphate (PGP). Sixth, phosphatidylglycerophosphatase and protein-tyrosine phosphatase dephosphorylates PGP to form phosphatidylglycerol (PG). Last, cardiolipin synthase catalyzes the synthesis of cardiolipin by transferring a phosphatidyl group from a second CDP-diacylglycerol to PG. It requires a divalent metal cation cofactor. Newly synthesized cardiolipins undergo remodeling, a process carried out by the enzyme tafazzin. A mutated tafazzin gene disrupts this post-synthetic remodeling and causes Barth syndrome (BTHS), an X-linked human disease (PMID: 16973164). BTHS patients seem to lack acyl specificity and consequently, many potential cardiolipin species can exist (PMID: 16226238).

Reactions and transport
1. NADH + Dihydroxyacetone phosphate + Hydrogen Ion => NAD + Glycerol 3-phosphate; catalysed by Glycerol-3-phosphate dehydrogenase [NAD(+)], cytoplasmic (GPD1)
2. Anteisotridecanoyl-CoA + Glycerol 3-phosphate => Coenzyme A + LPA(a-13:0/0:0); catalysed by Glycerol-3-phosphate acyltransferase 1, mitochondrial (GPAM)
3. LPA(a-13:0/0:0) + Isoeicosanoyl-CoA => Coenzyme A + PA(a-13:0/i-20:0); catalysed by 1-acyl-sn-glycerol-3-phosphate acyltransferase epsilon (AGPAT5)
4. Cytidine triphosphate + PA(a-13:0/i-20:0) => CDP-DG(a-13:0/i-20:0) + Pyrophosphate; catalysed by Phosphatidate cytidylyltransferase 2 (CDS2); EC 2.7.7.41
5. CDP-DG(a-13:0/i-20:0) + Glycerol 3-phosphate => Cytidine monophosphate + PGP(a-13:0/i-20:0); catalysed by CDP-diacylglycerol--glycerol-3-phosphate 3-phosphatidyltransferase, mitochondrial (PGS1); EC 2.7.8.5
6. Water + PGP(a-13:0/i-20:0) => PG(a-13:0/i-20:0) + Phosphate; catalysed by Phosphatidylglycerophosphatase and protein-tyrosine phosphatase 1 (PTPMT1)
7. PG(a-13:0/i-20:0) + CDP-DG(i-15:0/a-21:0) => Cytidine monophosphate + CL(a-13:0/i-20:0/i-15:0/a-21:0); catalysed by Cardiolipin synthase (CRLS1)

Linked pathways
Glycolysis via Dihydroxyacetone phosphate

Proteins
Phosphatidate cytidylyltransferase 2 (CDS2, O95674); Cardiolipin synthase (CRLS1, Q9UJA2); CDP-diacylglycerol--glycerol-3-phosphate 3-phosphatidyltransferase, mitochondrial (PGS1, Q32NB8); Glycerol-3-phosphate acyltransferase 1, mitochondrial (GPAM, Q9HCL2); Glycerol-3-phosphate dehydrogenase [NAD(+)], cytoplasmic (GPD1, P21695); Phosphatidylglycerophosphatase and protein-tyrosine phosphatase 1 (PTPMT1, Q8WUK0); 1-acyl-sn-glycerol-3-phosphate acyltransferase epsilon (AGPAT5, Q9NUQ2)

Metabolites
Anteisotridecanoyl-CoA; CDP-DG(a-13:0/i-20:0); CDP-DG(i-15:0/a-21:0); CL(a-13:0/i-20:0/i-15:0/a-21:0); Coenzyme A; Cytidine monophosphate; Cytidine triphosphate; Dihydroxyacetone phosphate; Glycerol 3-phosphate; Hydrogen Ion; Isoeicosanoyl-CoA; LPA(a-13:0/0:0); NAD; NADH; PA(a-13:0/i-20:0); PG(a-13:0/i-20:0); PGP(a-13:0/i-20:0); Phosphate; Pyrophosphate; Water

References
PMID 16678169, PMID 21173190, PMID 22409430, PMID 18238778, PMID 16460752, PMID 24549054, PMID 7772607, PMID 14702039, PMID 17974005